pyrimidine ribonucleosides salvage II in an organism or community that the file does not name
Subsystem of GCA_002925905.1 (dienerlab/2026_strain_course), a genome-scale metabolic model of an organism or community that the file does not name. It holds 5 reactions and 5 genes.

reaction | equation | compartment | EC | gene rule | PMID
rxn01368_c0: Cytidine aminohydrolase | H2O + H+ + Cytidine -> NH3 + Uridine | cytosol | 3.5.4.5 | PRDB01000009_1_201 | -
rxn00797_c0: Uridine ribohydrolase | H2O + Uridine <-> Uracil + D-Ribose | cytosol | 3.2.2.3 | PRDB01000001_1_962 or PRDB01000001_1_980 or PRDB01000007_1_83 or PRDB01000014_1_54 | -
rxn15118_c0: Uridine ribohydrolase | H2O + Uridine <-> Uracil + beta-D-Ribofuranose | cytosol | 3.2.2.3 | PRDB01000001_1_962 or PRDB01000001_1_980 or PRDB01000007_1_83 or PRDB01000014_1_54 | -
rxn01800_c0: Deoxycytidine aminohydrolase | H2O + H+ + Deoxycytidine -> NH3 + Deoxyuridine | cytosol | 3.5.4.5 | PRDB01000009_1_201 | -
rxn11749_c0: 5'-deoxy-5-fluorocytidine aminohydrolase | H2O + H+ + 5'-Deoxy-5-fluorocytidine -> NH3 + Doxifluridine | cytosol | 3.5.4.5 | PRDB01000009_1_201 | -